AGORA2 Salmonella enterica subsp enterica serovar Hadar str RI 05P066: Exchange/demand reaction
Organism: Salmonella enterica subsp enterica serovar Hadar str RI 05P066
216 reactions and 108 genes.

reaction | equation | compartment | EC | gene rule | PMID
Demand for ATP, Cytosolic | ATP + H2O => ADP + H+ + phosphate | cytosol | - | - | -
DNA replication | => DNA replication | cytosol | - | (SEH_RS16545 or WP_001281271.1) and SEH_RS26770 and unknown genes and (WP_000918865.1 or SEH_RS20990) and SEH_RS28125 and unknown gene and SEH_RS11115 and SEH_RS23400 and SEH_RS27335 and unknown gene and SEH_RS13910 and SEH_RS21135 and SEH_RS22370 and (WP_000072047.1 or SEH_RS11125) and (WP_000059093.1 or SEH_RS11110) and SEH_RS21170 and unknown genes and SEH_RS15790 and SEH_RS21705 and SEH_RS09910 | -
Protein biosynthesis | => Protein biosynthesis | cytosol | - | SEH_RS25065 and SEH_RS25370 and unknown gene and SEH_RS28345 and SEH_RS11980 and SEH_RS28300 and SEH_RS28330 and (SEH_RS12800 or SEH_RS19410) and SEH_RS27325 and SEH_RS07430 and SEH_RS12965 and SEH_RS20190 and SEH_RS28325 and SEH_RS11620 and SEH_RS13005 and SEH_RS15355 and SEH_RS25080 and SEH_RS28355 and SEH_RS16855 and SEH_RS28090 and SEH_RS13000 and SEH_RS28150 and SEH_RS08990 and SEH_RS28335 and SEH_RS13010 and SEH_RS18230 and SEH_RS20380 and SEH_RS18245 and (WP_001285169.1 or SEH_RS28405) and SEH_RS28310 and SEH_RS09030 and SEH_RS18775 and SEH_RS11615 and SEH_RS28240 and unknown gene and SEH_RS12960 and SEH_RS28340 and SEH_RS17875 and SEH_RS27955 and SEH_RS07755 and SEH_RS15855 and SEH_RS18785 and SEH_RS22800 and SEH_RS25085 and SEH_RS22810 and unknown gene and SEH_RS07145 and SEH_RS23920 and SEH_RS28360 and SEH_RS27960 and SEH_RS28365 and SEH_RS28285 and SEH_RS20185 and SEH_RS28375 and SEH_RS28305 and unknown gene and SEH_RS20385 and SEH_RS11105 and SEH_RS12995 and SEH_RS11975 and (SEH_RS21700 or SEH_RS13980) and SEH_RS28320 and SEH_RS07205 and SEH_RS20995 and unknown gene and SEH_RS20480 and SEH_RS25070 and SEH_RS28315 and SEH_RS28290 and SEH_RS19540 and SEH_RS22795 and (SEH_RS07210 or SEH_RS13975) and SEH_RS25075 and unknown gene and SEH_RS28295 and SEH_RS13655 and SEH_RS05455 | -
RNA transcription | => RNA transcription | cytosol | - | SEH_RS27950 and SEH_RS21020 and unknown gene and SEH_RS18240 and SEH_RS27945 and unknown gene and (SEH_RS20985 or WP_001120159.1) and SEH_RS15070 and unknown gene and (WP_001031038.1 or SEH_RS20460) and SEH_RS16020 and SEH_RS28370 and (WP_000239725.1 or SEH_RS11100) | -
Boundary reactions, cytosol, leaves the system: 4-Hydroxy-benzyl alcohol; 5-deoxyribose; 5-Methylthio-D-ribose; glycolaldehyde; Hydroquinone.
Boundary reactions, cytosol, both ways: 4,5-dihydroxy-2,3-pentanedione; Produced biomass; Peptidoglycan polymer (n-1 subunits); 5,6-Dimethylbenzimidazole.
Boundary reactions, extracellular space, both ways: (S)-propane-1,2-diol; 1,5-Diaminopentane; meso-2,6-Diaminoheptanedioate; 2-Dehydro-3-deoxy-D-gluconate; (3,4-dihydroxyphenyl)acetate; 3-Hydroxyphenylacetate; 4-Aminobutanoate; 4-Aminobenzoate; (4-hydroxyphenyl)acetaldehyde; 5-Aminosalicylic Acid (Mesalamine); 5-Fluorouracil; 7-Aminoclonazepam; chenodeoxycholate; Acetate; N-Acetyl-5-Aminosalicylic Acid; Acetaldehyde; N-acetyl-D-glucosamine; N-Acetylisoniazid; N-acetylneuraminate; Adenine; Adenosine; Adenosylcobalamin; 2-Oxoglutarate; D-alanine; L-alanine; L-alanyl-L-aspartate; L-alanyl-L-glutamine; L-alanyl-L-glutamate; L-alanylglycine; L-alanyl-L-histidine; L-alanyl-L-leucine; L-alanyl-L-threonine; Allantoin; 7-Amino Nitrozepam; L-arabinose; Arabinotriose; Arbutin; L-arginine; L-aspartate; (R)-3-hydroxybutyrate; benzoate; Benzamide; calcium(2+); Cob(I)alamin; Cob(II)alamin; Cadmium; L-cysteinylglycine; Chloramphenicol; Cholate; Citrate; Chloride; Carbon dioxide; Co2+; L-Carnitine; cytosine; crotonobetaine; Cu2+; L-cysteine; Cytidine; Clonazepam; 2-deoxyadenosine; deoxycholic acid; Deoxycytidine; Gemcitabine; 2,2-Difluorodeoxyuridine; glycochenodeoxycholate; Deoxyguanosine; Deoxyinosine; 2-deoxy-D-ribose; Deoxyuridine; Ethanolamine; Ethanol; 5-Fluorocytosine; Fe2+; Fe3+; Ferrichrome; Folate; Formate; D-Fructose; L-Fucose 1-phosphate; L-fucose; Fumarate; D-Glucose 6-phosphate; D-Galactose; D-Galactarate; D-Galactonate; galactitol; D-Galacturonate; D-Glucosamine; gamma-butyrobetaine; glycolaldehyde; glycocholate; D-glucose; D-gluconate; D-glucarate(2-); D-glucuronate; L-glutamine; L-glutamate; Glycine; Glycyl-L-asparagine; Glycyl-L-aspartate; glycine betaine; Glycerol; Glycerol 3-phosphate; Gly-Cys; Glycyl-L-glutamine; Glycyl-L-glutamate; Glycylleucine; Glycyl-L-methionine; Glycylphenylalanine; Glycylproline; Glycyl-L-tyrosine; Guanosine; proton; Water; Hydrogen sulfide; Hexadecanoate (n-C16:0); Hg2+; L-histidine; Hypoxanthine; L-Idonate; L-isoleucine; myo-inositol; Inosine; Isoniazid; potassium; D-lactate; L-lactate; L-leucine; L-lysine; L-malate; Maltose; Maltohexaose; maltotriose; D-Mannose; D-Mannose 6-phosphate; mannotriose (beta-1,4); Melibiose; D-Methionine; L-methionine; L-methionyl-L-alanine; L-methionine-R-sulfoxide; L-Methionine Sulfoxide; magnesium; Mn2+; D-Mannitol; Menaquinone 8; Sodium; Nicotinate; Nitrosochloramphenicol.
Boundary reactions, extracellular space, both ways: Ammonium; nickel; NMN; Nitrite; Nitrate; Nitrazepam, Benzalin, Neozepam; O2; Oxaloacetate; octadecanoate (n-C18:0); Ornithine; oxalate(2-); Lead; L-phenylalanine; Protoheme; hydrogenphosphate; (R)-Pantothenate; Propionate; Diphosphate; Phenylpropanoate; L-proline; Putrescine; Pyruvate; Ubiquinone-8; D-ribose; L-Rhamnose; Salicin; D-glucitol; D-serine; L-serine; Siroheme; sulfate; Spermidine; Succinate; Sucrose; Taurine; taurocholate; taurochenodeoxycholate; Taurodeoxycholic acid; Thiamin; L-threonine; Thymidine; Trehalose; L-tryptophan; thiosulfate(2-); tetradecanoate (n-C14:0); L-tyrosine; uracil; Uridine; L-valine; Xanthine; xanthosine; aldehydo-D-xylose; Zinc.

Genes: SEH_RS16545, WP_001281271.1, SEH_RS26770, WP_000918865.1, SEH_RS20990, SEH_RS28125, SEH_RS11115, SEH_RS23400, SEH_RS27335, SEH_RS13910, SEH_RS21135, SEH_RS22370, WP_000072047.1, SEH_RS11125, WP_000059093.1, SEH_RS11110, SEH_RS21170, SEH_RS15790, SEH_RS21705, SEH_RS09910, SEH_RS25065, SEH_RS25370, SEH_RS28345, SEH_RS11980, SEH_RS28300, SEH_RS28330, SEH_RS12800, SEH_RS19410, SEH_RS27325, SEH_RS07430, SEH_RS12965, SEH_RS20190, SEH_RS28325, SEH_RS11620, SEH_RS13005, SEH_RS15355, SEH_RS25080, SEH_RS28355, SEH_RS16855, SEH_RS28090, SEH_RS13000, SEH_RS28150, SEH_RS08990, SEH_RS28335, SEH_RS13010, SEH_RS18230, SEH_RS20380, SEH_RS18245, WP_001285169.1, SEH_RS28405, SEH_RS28310, SEH_RS09030, SEH_RS18775, SEH_RS11615, SEH_RS28240, SEH_RS12960, SEH_RS28340, SEH_RS17875, SEH_RS27955, SEH_RS07755, SEH_RS15855, SEH_RS18785, SEH_RS22800, SEH_RS25085, SEH_RS22810, SEH_RS07145, SEH_RS23920, SEH_RS28360, SEH_RS27960, SEH_RS28365, SEH_RS28285, SEH_RS20185, SEH_RS28375, SEH_RS28305, SEH_RS20385, SEH_RS11105, SEH_RS12995, SEH_RS11975, SEH_RS21700, SEH_RS13980, SEH_RS28320, SEH_RS07205, SEH_RS20995, SEH_RS20480, SEH_RS25070, SEH_RS28315, SEH_RS28290, SEH_RS19540, SEH_RS22795, SEH_RS07210, SEH_RS13975, SEH_RS25075, SEH_RS28295, SEH_RS13655, SEH_RS05455, SEH_RS27950, SEH_RS21020, SEH_RS18240, SEH_RS27945, SEH_RS20985, WP_001120159.1, SEH_RS15070, WP_001031038.1, SEH_RS20460, SEH_RS16020, SEH_RS28370, WP_000239725.1, SEH_RS11100